One subsystem of ccme_p (ZOROLOLO/Chroococcidiopsis_GEM), a genome-scale metabolic model of an organism or community that the file does not name: 4 reactions and 4 genes.

1. 5-Methylthio-5-deoxy-D-ribose-1-phosphate ketol-isomerase, EC 5.3.1.23
   methylthioribose-1-phosphate <-> methylthioribulose-1-phosphate  (cytosol)
   Genes: NZ_CP083761_1_969
   KEGG R04420; MetaNetX MNXR101759

2. O3-acetyl-L-serine:thiosulfate 2-amino-2-carboxyethyltransferase (reducing, L-cysteine-forming), EC 2.5.1.47
   O-Acetyl-L-serine + H2S2O3 + trdrd -> H+ + Acetate + L-Cysteine + Sulfite + trdox  (cytosol)
   Genes: NZ_CP083761_1_114 or NZ_CP083761_1_3855 or NZ_CP083761_1_5381
   KEGG R04859; MetaNetX MNXR95636

3. S-methyl-5-thioribose-1-phosphate isomerase, EC 5.3.1.23
   5-Deoxyribose-1-phosphate <-> 5-deoxy-D-ribulose-1-phosphate-c0  (cytosol)
   Genes: NZ_CP083761_1_969

4. 5-deoxyribulose-1-phosphate aldolase, EC 4.1.2.62
   5-deoxy-D-ribulose-1-phosphate-c0 <-> Acetaldehyde + Glycerone-phosphate  (cytosol)

Genes: NZ_CP083761_1_969, NZ_CP083761_1_114, NZ_CP083761_1_3855, NZ_CP083761_1_5381

Subsystem: S-methyl-5-thio-alpha-D-ribose 1-phosphate degradation III